# Arginine and proline metabolism - Klebsiella pneumoniae 32192
KEGG pathway kpne00330
Organism: Klebsiella pneumoniae 32192 (Prokaryotes > Bacteria > Enterobacteria > Klebsiella)
Projected from a reference pathway through KEGG orthologs, so not all of it need apply to this organism.
Class: Metabolism > Amino acid metabolism

[GABA biosynthesis, prokaryotes, putrescine => GABA (module M00136, complete in this genome)]
1. Putrescine => gamma-L-Glutamylputrescine. ATP + L-Glutamate + Putrescine <=> ADP + Orthophosphate + gamma-L-Glutamylputrescine (R07414, EC 6.3.1.11). Catalysed by gamma-glutamylputrescine synthase: KU54_016660.
2. gamma-L-Glutamylputrescine => gamma-Glutamyl-gamma-aminobutyraldehyde. gamma-L-Glutamylputrescine + H2O + Oxygen <=> gamma-Glutamyl-gamma-aminobutyraldehyde + Ammonia + Hydrogen peroxide (R07415, EC 1.4.3.-). Catalysed by gamma-glutamylputrescine oxidase: KU54_016680, KU54_019675.
3. gamma-Glutamyl-gamma-aminobutyraldehyde => 4-(L-gamma-Glutamylamino)butanoate. gamma-Glutamyl-gamma-aminobutyraldehyde + NAD+ + H2O <=> 4-(L-gamma-Glutamylamino)butanoate + NADH + H+ (R07417, EC 1.2.1.99). Catalysed by 4-(gamma-glutamylamino)butanal dehydrogenase: KU54_016675. Alternatively: gamma-Glutamyl-gamma-aminobutyraldehyde + NADP+ + H2O <=> 4-(L-gamma-Glutamylamino)butanoate + NADPH + H+ (R07418, EC 1.2.1.99). Catalysed by 4-(gamma-glutamylamino)butanal dehydrogenase: KU54_016675.
4. 4-(L-gamma-Glutamylamino)butanoate => 4-Aminobutanoate. 4-(L-gamma-Glutamylamino)butanoate + H2O <=> 4-Aminobutanoate + L-Glutamate (R07419, EC 3.5.1.94). Catalysed by gamma-glutamyl-gamma-aminobutyrate hydrolase: KU54_016665.

[Arginine succinyltransferase pathway, arginine => glutamate (module M00879, complete in this genome)]
1. L-Arginine => N2-Succinyl-L-arginine. Succinyl-CoA + L-Arginine <=> CoA + N2-Succinyl-L-arginine (R00832, EC 2.3.1.109). Catalysed by arginine N-succinyltransferase: KU54_014215, KU54_015595.
2. N2-Succinyl-L-arginine => N2-Succinyl-L-ornithine. N2-Succinyl-L-arginine + 2 H2O <=> N2-Succinyl-L-ornithine + CO2 + 2 Ammonia (R04189, EC 3.5.3.23). Catalysed by succinylarginine dihydrolase: KU54_014205, KU54_015585.
3. N2-Succinyl-L-ornithine => N-Succinyl-L-glutamate 5-semialdehyde. N2-Succinyl-L-ornithine + 2-Oxoglutarate <=> N-Succinyl-L-glutamate 5-semialdehyde + L-Glutamate (R04217, EC 2.6.1.81). Catalysed by succinylornithine aminotransferase: argD (KU54_014220), KU54_015600.
4. N-Succinyl-L-glutamate 5-semialdehyde => N-Succinyl-L-glutamate. N-Succinyl-L-glutamate 5-semialdehyde + NAD+ + H2O <=> N-Succinyl-L-glutamate + NADH + H+ (R05049, EC 1.2.1.71). Catalysed by succinylglutamic semialdehyde dehydrogenase: astD (KU54_014210), astD (KU54_015590).
5. N-Succinyl-L-glutamate => L-Glutamate. N-Succinyl-L-glutamate + H2O <=> L-Glutamate + Succinate (R00411, EC 3.5.1.96). Catalysed by succinylglutamate desuccinylase: KU54_014200, KU54_015580.

[Polyamine biosynthesis, arginine => agmatine => putrescine => spermidine (module M00133, complete in this genome)]
1. L-Arginine => Agmatine. L-Arginine <=> Agmatine + CO2 (R00566, EC 4.1.1.19). Catalysed by arginine decarboxylase: KU54_004210.
2. Agmatine => Putrescine. Agmatine + H2O <=> Putrescine + Urea (R01157, EC 3.5.3.11). Catalysed by agmatinase: KU54_004215.
3. New starting compound: S-Adenosyl-L-methionine => S-Adenosylmethioninamine. S-Adenosyl-L-methionine + H+ <=> S-Adenosylmethioninamine + CO2 (R00178, EC 4.1.1.50). Catalysed by S-adenosylmethionine decarboxylase: KU54_022255.
4. S-Adenosylmethioninamine + Putrescine => Spermidine. S-Adenosylmethioninamine + Putrescine <=> 5'-Methylthioadenosine + Spermidine (R01920, EC 2.5.1.16). Catalysed by spermidine synthase: KU54_022250.

[Proline biosynthesis, glutamate => proline (module M00015, complete in this genome)]
1. L-Glutamate => L-Glutamyl 5-phosphate. ATP + L-Glutamate <=> ADP + L-Glutamyl 5-phosphate (R00239, EC 2.7.2.11). Catalysed by glutamate 5-kinase: KU54_021390.
2. L-Glutamyl 5-phosphate => L-Glutamate 5-semialdehyde. L-Glutamate 5-semialdehyde + Orthophosphate + NADP+ <=> L-Glutamyl 5-phosphate + NADPH + H+ (R03313, EC 1.2.1.41). Catalysed by glutamate-5-semialdehyde dehydrogenase: KU54_021395.
3. L-Glutamate 5-semialdehyde <=> (S)-1-Pyrroline-5-carboxylate. L-Glutamate 5-semialdehyde <=> (S)-1-Pyrroline-5-carboxylate + H2O (R03314). Non-enzymatic.
4. (S)-1-Pyrroline-5-carboxylate <=> L-Proline. L-Proline + NADP+ <=> (S)-1-Pyrroline-5-carboxylate + NADPH + H+ (R01251, EC 1.5.1.2). Catalysed by pyrroline-5-carboxylate reductase: KU54_021130.

[Proline degradation, proline => glutamate (module M00970, complete in this genome)]
1. L-Proline => (S)-1-Pyrroline-5-carboxylate. L-Proline + Quinone <=> (S)-1-Pyrroline-5-carboxylate + Hydroquinone (R01253, EC 1.5.5.2). Catalysed by RHH-type transcriptional regulator, proline utilization regulon repressor / proline dehydrogenase / delta 1-pyrroline-5-carboxylate dehydrogenase: putA (KU54_016555).
2. (S)-1-Pyrroline-5-carboxylate <=> L-Glutamate 5-semialdehyde. L-Glutamate 5-semialdehyde <=> (S)-1-Pyrroline-5-carboxylate + H2O (R03314). Non-enzymatic.
3. L-Glutamate 5-semialdehyde => L-Glutamate. L-Glutamate 5-semialdehyde + NADP+ + H2O <=> L-Glutamate + NADPH + H+ (R13148, EC 1.2.1.88). Catalysed by RHH-type transcriptional regulator, proline utilization regulon repressor / proline dehydrogenase / delta 1-pyrroline-5-carboxylate dehydrogenase: putA.

[Further reactions]
(S)-1-Pyrroline-5-carboxylate <=> L-Proline. L-Proline + NAD+ <=> (S)-1-Pyrroline-5-carboxylate + NADH + H+ (R01248, EC 1.5.1.2). Catalysed by pyrroline-5-carboxylate reductase: KU54_021130.
L-Ornithine => Putrescine. L-Ornithine <=> Putrescine + CO2 (R00670, EC 4.1.1.17). Catalysed by ornithine decarboxylase: KU54_004085.
4-Guanidinobutanoate <=> 4-Aminobutanoate. 4-Guanidinobutanoate + H2O <=> 4-Aminobutanoate + Urea (R01990, EC 3.5.3.7). Catalysed by guanidinobutyrase: KU54_006260.
Putrescine => N-Acetylputrescine. Acetyl-CoA + Putrescine <=> CoA + N-Acetylputrescine (R01154, EC 2.3.1.57). Catalysed by diamine N-acetyltransferase: KU54_013740.
Putrescine => 4-Aminobutyraldehyde. Putrescine + 2-Oxoglutarate <=> 4-Aminobutyraldehyde + L-Glutamate (R01155, EC 2.6.1.82). Catalysed by putrescine aminotransferase: KU54_003240.
Creatinine <=> Creatine. Creatinine + H2O <=> Creatine (R01884, EC 3.5.2.10). Catalysed by creatinine amidohydrolase: KU54_011230.
Creatinine => N-Methylhydantoin. Creatinine + H2O <=> N-Methylhydantoin + Ammonia (R02922, EC 3.5.4.21). Catalysed by cytosine/creatinine deaminase: KU54_011240, KU54_019120, KU54_001880.
L-Glutamate 5-semialdehyde => L-Glutamate. L-Glutamate 5-semialdehyde + NAD+ + H2O <=> L-Glutamate + NADH + H+ (R00245, EC 1.2.1.88). Catalysed by RHH-type transcriptional regulator, proline utilization regulon repressor / proline dehydrogenase / delta 1-pyrroline-5-carboxylate dehydrogenase: putA.
(S)-1-Pyrroline-5-carboxylate => L-Glutamate. (S)-1-Pyrroline-5-carboxylate + NAD+ + 2 H2O <=> L-Glutamate + NADH + H+ (R00707, EC 1.2.1.88). Catalysed by RHH-type transcriptional regulator, proline utilization regulon repressor / proline dehydrogenase / delta 1-pyrroline-5-carboxylate dehydrogenase: putA.
L-1-Pyrroline-3-hydroxy-5-carboxylate => Hydroxyproline. Hydroxyproline + NAD+ <=> L-1-Pyrroline-3-hydroxy-5-carboxylate + NADH + H+ (R03291, EC 1.5.1.2). Catalysed by pyrroline-5-carboxylate reductase: KU54_021130.
L-1-Pyrroline-3-hydroxy-5-carboxylate => Hydroxyproline. Hydroxyproline + NADP+ <=> L-1-Pyrroline-3-hydroxy-5-carboxylate + NADPH + H+ (R03293, EC 1.5.1.2). Catalysed by pyrroline-5-carboxylate reductase: KU54_021130.
L-4-Hydroxyglutamate semialdehyde => L-erythro-4-Hydroxyglutamate. L-erythro-4-Hydroxyglutamate + NADH + H+ <=> L-4-Hydroxyglutamate semialdehyde + NAD+ + H2O (R05051, EC 1.2.1.88). Catalysed by RHH-type transcriptional regulator, proline utilization regulon repressor / proline dehydrogenase / delta 1-pyrroline-5-carboxylate dehydrogenase: putA.
L-erythro-4-Hydroxyglutamate => (4R)-4-Hydroxy-2-oxoglutarate. L-erythro-4-Hydroxyglutamate + 2-Oxoglutarate <=> (4R)-4-Hydroxy-2-oxoglutarate + L-Glutamate (R05052, EC 2.6.1.1). Catalysed by aspartate aminotransferase: KU54_017210.
L-1-Pyrroline-3-hydroxy-5-carboxylate => L-erythro-4-Hydroxyglutamate. L-1-Pyrroline-3-hydroxy-5-carboxylate + NAD+ + 2 H2O <=> L-erythro-4-Hydroxyglutamate + NADH + H+ (R04444, EC 1.2.1.88). Catalysed by RHH-type transcriptional regulator, proline utilization regulon repressor / proline dehydrogenase / delta 1-pyrroline-5-carboxylate dehydrogenase: putA.
L-1-Pyrroline-3-hydroxy-5-carboxylate => L-erythro-4-Hydroxyglutamate. L-1-Pyrroline-3-hydroxy-5-carboxylate + NADP+ + 2 H2O <=> L-erythro-4-Hydroxyglutamate + NADPH + H+ (R04445, EC 1.2.1.88). Catalysed by RHH-type transcriptional regulator, proline utilization regulon repressor / proline dehydrogenase / delta 1-pyrroline-5-carboxylate dehydrogenase: putA.

[Modules complete in this genome]
Polyamine biosynthesis, arginine => agmatine => putrescine => spermidine (M00133)
GABA biosynthesis, prokaryotes, putrescine => GABA (M00136)
Proline biosynthesis, glutamate => proline (M00015)
Arginine succinyltransferase pathway, arginine => glutamate (M00879)
Proline degradation, proline => glutamate (M00970)
